Path2Models BMID000000141162: Isoquinoline alkaloid biosynthesis
Organism: Pseudomonas aeruginosa (strain PA7)
3 reactions and 6 genes.
The model assigns no subsystems; reactions are grouped by the KEGG pathway of their KEGG reaction, so a group may be only a fragment of its pathway. Arrows are two-way because the pipeline did not curate directions.

1. 4-(2-Aminoethyl)-1,2-benzenediol:oxygen oxidoreductase(deaminating)(flavin-containing) (MNXR222_i), EC 1.4.3.21, 1.4.3.4, 1.4.3.6, 1.4.9.2
   H2O + dopamine + dioxygen <-> 3,4-dihydroxyphenylacetaldehyde + NH4(+) + hydrogen peroxide  (intracellular)
   Genes: PSPA7_0521
   KEGG R04300

2. L-Tyrosine:oxygen oxidoreductase (deaminating) (MNXR14134_i), EC 1.4.3.2
   H(+) + H2O + dioxygen + L-tyrosine zwitterion <-> H(+) + NH4(+) + 3-(4-hydroxyphenyl)pyruvate + hydrogen peroxide  (intracellular)
   Genes: PSPA7_1964 or PSPA7_1989 or PSPA7_2705 or PSPA7_4646 or PSPA7_5019
   KEGG R00729

3. L-tyrosine:2-oxoglutarate aminotransferase (MNXR32524_i), EC 2.6.1.1, 2.6.1.5, 2.6.1.57, 2.6.1.9
   2-oxoglutarate + L-tyrosine zwitterion <-> 3-(4-hydroxyphenyl)pyruvate + L-glutamate  (intracellular)
   Genes: PSPA7_1964 or PSPA7_2705 or PSPA7_5019 or PSPA7_1989 or PSPA7_4646
   KEGG R00734

Genes: PSPA7_0521, PSPA7_1964, PSPA7_2705, PSPA7_5019, PSPA7_1989, PSPA7_4646